Glutathione metabolism in Aliarcobacter butzleri RM4018
Subsystem of 367737.6 (emmamglass/PATHGENN), a genome-scale metabolic model of Aliarcobacter butzleri RM4018. It holds 12 reactions and 10 genes.
The model file names no subsystems; reactions are grouped by the subsystem or pathway that their identifiers have in BiGG, VMH, KEGG or MetaCyc, so a group may be only a fragment of its pathway.
The model names genes by KEGG entries, such as abu:Abu_1314. These are probably homologs, not this organism's own genes.

1. Isocitrate Dehydrogenase (Nadp+) (rxn33806_c), EC 1.1.1.42
   NADP + Isocitrate → NADPH + CO2 + 2-Oxoglutarate  (cytosol)
   Genes: abu:Abu_1314

2. S-adenosylmethioninamine:cadaverine 3-aminopropyltransferase (rxn12049_c), EC 2.5.1.16
   Cadaverine + S-Adenosylmethioninamine ⇌ Aminopropylcadaverine + H+ + 5-Methylthioadenosine  (cytosol)
   Genes: abu:Abu_0142

3. (5-Glutamyl)-peptide:amino-acid 5-glutamyltransferase (rxn11997_c), EC 2.3.2.2
   R-S-Glutathione + H2O ⇌ R-S-Cysteinylglycine + L-Glutamate  (cytosol)
   Genes: aci:ACIAD0485

4. Gamma-Glutamylcysteine Synthetase (rxn27893_c), EC 6.3.2.2
   ATP + L-Glutamate + L-Cysteine → gamma-Glutamylcysteine + ADP + Phosphate + H+  (cytosol)
   Genes: gom:D7316_04943 or fre:Franean1_2292

5. Glutathione Gamma-Glutamylaminopeptidase (rxn33431_c), EC 2.3.2.2, 3.4.19.13
   H2O + GSH ⇌ L-Glutamate + Cys-Gly  (cytosol)
   Genes: aci:ACIAD0485

6. L-cysteinylglycine dipeptidase (rxn32991_c), EC 3.4.11.1, 3.4.11.2, 3.4.11.23
   Cys-Gly + H2O ⇌ Glycine + L-Cysteine  (cytosol)
   Genes: abu:Abu_1305 or abu:Abu_0702

7. Cytosol Aminopeptidase (rxn31689_c), EC 3.4.11.1, 3.4.11.2, 3.4.11.23
   R-S-Cysteinylglycine + H2O ⇌ R-S-Alanine + Glycine  (cytosol)
   Genes: abu:Abu_1305 or abu:Abu_0702

8. Glutathione:L-Amino-Acid 5-Glutamyltransferase (rxn05952_c), EC 2.3.2.2
   L-Amino acid + GSH ⇌ (5-L-Glutamyl)-L-amino acid + Cys-Gly  (cytosol)
   Genes: aci:ACIAD0485

9. GLUTATHIONE PEROXIDASE 6 (rxn33349_c), EC 1.11.1.9
   H2O2 + 2 GSH → 2 H2O + Oxidized glutathione  (cytosol)
   Genes: ahs:AHALO_1654

10. Glutathione Reductase (Nadph) (rxn32133_c), EC 1.6.4.2, 1.8.1.7
   NADPH + H+ + Oxidized glutathione ⇌ NADP + 2 GSH  (cytosol)
   Genes: mzh:Mzhil_1631

11. gamma-L-Glutamyl-L-cysteinyl-glycine:spermidine ligase (ADP-forming) (rxn01403_c), EC 6.3.1.8, 6.3.1.9
   Spermidine + ATP + GSH → Glutathionylspermidine + ADP + Phosphate + H+  (cytosol)
   Genes: zal:AZF00_15680

12. gamma-L-Glutamyl-L-cysteinyl-glycine:spermidine amidase (rxn01404_c), EC 3.5.1.-, 3.5.1.78
   H2O + Glutathionylspermidine ⇌ GSH + Spermidine  (cytosol)
   Genes: zal:AZF00_15680